AGORA2 Staphylococcus aureus subsp aureus Mu50 omega, a genome-scale metabolic model of Staphylococcus aureus subsp aureus Mu50 omega: subsystems with one or two reactions

Polycyclic aromatic hydrocarbon degradation
- 1-Hydroxy-2-naphthoate + 2 proton + Nicotinamide adenine dinucleotide - reduced + O2 -> 1,2-Naphthalenediol + Carbon dioxide + Water + Nicotinamide adenine dinucleotide in the cytosol. Salicylate hydroxylase (EC 1.14.13.1), encoded by C59_RS12650.
- proton + Nicotinamide adenine dinucleotide - reduced + O2 + Salicylic acid, o-Hydroxybenzoic acid -> Catechol + Carbon dioxide + Water + Nicotinamide adenine dinucleotide in the cytosol. salicylate,NADH:oxygen oxidoreductase (1-hydroxylating, decarboxylating) (EC 1.14.13.1), encoded by C59_RS12650.

Benzoate degradation
- 2-Hydroxymuconate <-> 4-Oxalocrotonate in the cytosol. 4-oxalocrotonate tautomerase (EC 5.3.2.6), encoded by C59_RS07320.

Vitamin B6 metabolism
- Water + O-Phospho-4-hydroxy-L-threonine -> 4-Hydroxy-L-threonine + hydrogenphosphate in the cytosol. 4-Hydroxy-L-threonine synthase (EC 4.2.3.1), encoded by C59_RS07125.
- Glyceraldehyde 3-phosphate + L-glutamine + D-ribulose 5-phosphate(2-) -> L-glutamate + 3 Water + proton + hydrogenphosphate + Pyridoxal 5-phosphate in the cytosol. Pyridoxine biosynthesis glutamine amidotransferase (EC 2.4.2.-), encoded by C59_RS02815 or C59_RS02810.

Aminobenzoate degradation
- 4-nitrophenyl phosphate(2-) + Water -> proton + hydrogenphosphate + 4-Hydroxynitrobenzene, p-Nitrophenol in the cytosol. 4-Nitrophenyl phosphate phosphohydrolase (EC 3.1.3.1, 3.1.3.2, 3.1.3.41), encoded by C59_RS14430.
- Benzamide + Water -> benzoate + Ammonium in the cytosol. Acylamide aminohydrolase (EC 3.5.1.4), encoded by C59_RS11145.

Methane metabolism
- formaldehyde + D-ribulose 5-phosphate(2-) <-> D-arabino-6-Phospho-hex-3-ulose in the cytosol. D-arabino-3-Hexulose 6-phosphate formaldehyde-lyase (EC 4.1.2.43), encoded by C59_RS03070.
- D-arabino-6-Phospho-hex-3-ulose <-> D-Fructose 6-phosphate in the cytosol. 6-phospho-3-hexuloisomerase (EC 5.3.1.27), encoded by C59_RS03075.

Oxidative phosphorylation
- 4 proton [cytosol] + 0.5 O2 [cytosol] + Ubiquinol-8 [cytosol] -> Water [cytosol] + 4 proton [extracellular space] + Ubiquinone-8 [cytosol]. Cytochrome Cbb3 oxidase (Ubiquinol) (EC 1.10.3.10), encoded by 585891.3.1081_10.peg or 585891.3.1082_9.peg or 585891.3.1083_11.peg or 585891.3.1084_12.peg.
- Water + Diphosphate -> proton + 2 hydrogenphosphate in the cytosol. Inorganic Diphosphatase (EC 3.6.1.1), encoded by C59_RS10545.

tRNA Charging
- L-Glutamyl-tRNA(Glu) + proton + Nicotinamide adenine dinucleotide phosphate - reduced -> L-Glutamate 1-semialdehyde + Nicotinamide adenine dinucleotide phosphate + tRNA (Glu) in the cytosol. glutamyl-tRNA reductase (EC 1.2.1.70), encoded by C59_RS08965.
- ATP + L-glutamate + tRNA (Glu) -> AMP + L-Glutamyl-tRNA(Glu) + Diphosphate in the cytosol. Glutamyl-tRNA synthetase (EC 6.1.1.17), encoded by C59_RS02860.

Miscellaneous
- Carbon dioxide + Water <-> proton + Bicarbonate in the cytosol. Carboxylic Acid Dissociation (EC 4.2.1.1), no gene assigned.

Selenoamino acid metabolism
- Water + selenomethionine <-> 2-Oxobutanoate + Methaneselenol + Ammonium in the cytosol. Cystathionine Gamma-Lyase (EC 4.4.1.1), encoded by 585891.3.464.peg.

Biosynthesis of siderophore group nonribosomal peptides
- Water + Isochorismate -> 2,3-Dihydro-2,3-dihydroxybenzoate + Pyruvate in the cytosol. isochorismatase (EC 3.3.2.1), encoded by C59_RS14530.

Nitrogen metabolism
- Nicotinamide adenine dinucleotide - reduced + 2 Nitric oxide + 2 O2 -> proton + Nicotinamide adenine dinucleotide + 2 Nitrate in the cytosol. nitric oxide dioxygenase (EC 1.14.12.17), encoded by 585891.3.242_88.peg.
- Nicotinamide adenine dinucleotide phosphate - reduced + 2 Nitric oxide + 2 O2 -> proton + Nicotinamide adenine dinucleotide phosphate + 2 Nitrate in the cytosol. nitric oxide dioxygenase (EC 1.14.12.17), encoded by 585891.3.242_88.peg.

Lipoate metabolism
- ATP + Lipoate <-> lipoyl-AMP(1-) + Diphosphate in the cytosol. RE1944 (EC 2.3.1.65), encoded by C59_RS05475 or C59_RS01700.

Sulfur metabolism
- 5 proton + 3 Nicotinamide adenine dinucleotide phosphate - reduced + Sulfite -> 3 Water + Hydrogen sulfide + 3 Nicotinamide adenine dinucleotide phosphate in the cytosol. sulfite reductase (NADPH2) (EC 1.8.1.2), encoded by 585891.3.2704_15.peg.
- proton + Nicotinamide adenine dinucleotide phosphate - reduced + Oxidized thioredoxin <-> Nicotinamide adenine dinucleotide phosphate + Reduced thioredoxin in the cytosol. Thioredoxin reductase (EC 1.8.1.9), encoded by C59_RS07950 or C59_RS04095 or C59_RS12990.

Others
- Water + Peptide-L-methionine + Oxidized thioredoxin <-> Peptide-L-methionine (R)-S-oxide + Reduced thioredoxin in the cytosol. Peptide-methionine thioredoxin-disulfide S-oxidoreductase, encoded by C59_RS07645.